Purine metabolism in Staphylococcus aureus subsp aureus NCTC 8325
Subsystem of EMBL GEMs Staphylococcus aureus subsp aureus NCTC 8325, a genome-scale metabolic model of Staphylococcus aureus subsp aureus NCTC 8325. It holds 3 reactions and 3 genes.
The model file names no subsystems; reactions are grouped by the subsystem or pathway that their identifiers have in BiGG, VMH, KEGG or MetaCyc, so a group may be only a fragment of its pathway.

1. Deoxyadenosine kinase (DADNK), EC 2.7.1.76
   ATP + Deoxyadenosine → ADP + DAMP + H+  (cytosol)
   Genes: YP_499111.1

2. Deoxyguanosine kinase (DGNSK), EC 2.7.1.113, 2.7.1.145, 2.7.1.74
   ATP + Deoxyguanosine → ADP + DGMP + H+  (cytosol)
   Genes: YP_499112.1

3. Nucleoside diphosphate kinase  ATPIDP (NDPK9), EC 2.7.4.6
   ATP + IDP → ADP + ITP  (cytosol)
   Genes: YP_500003.1

Genes: YP_499111.1, YP_499112.1, YP_500003.1